AGORA2 Klebsiella pneumoniae KP 11: Fructose and mannose metabolism
Organism: Klebsiella pneumoniae KP 11
29 reactions and 67 genes.
Reactions are grouped by the subsystem they have in other AGORA2 strains.

- D-Allose + ATP <=> ADP + D-Allose 6-phosphate + proton in the cytoplasm. ATP:D-allose 6-phosphotransferase, encoded by WP_004140619.1.
- 2-(alpha-D-Mannosyl)-3-phosphoglycerate + Water <=> proton + 2(alpha-D-Mannosyl)-D-glycerate + hydrogenphosphate in the cytoplasm. alpha-D-mannosyl-3-phosphoglycerate phosphohydrolase, encoded by WP_002895164.1.
- beta-D-Fructose 2-phosphate + Water <=> D-Fructose + proton + hydrogenphosphate in the cytoplasm. D-Fructose 2-phosphate phosphatase, encoded by WP_002911505.1.
- ATP + D-Fructose => ADP + D-Fructose 6-phosphate + proton in the cytoplasm. Hexokinase (D-Fructose:ATP) (EC 2.7.1.1, 2.7.1.4), no gene assigned. KEGG R00867; MetaNetX MNXR100614.
- ADP + D-Fructose 6-phosphate <=> AMP + D-Fructose 1,6-bisphosphate + proton in the cytoplasm. ADP:D-fructose-6-phosphate 1-phosphotransferase, encoded by HK52_RS22495 or WP_004211174.1 or WP_004176178.1 or HK52_RS02745 or HK52_RS07230.
- D-Mannitol 1-phosphate + Nicotinamide adenine dinucleotide <=> D-Fructose 6-phosphate + proton + Nicotinamide adenine dinucleotide - reduced in the cytoplasm. mannitol-1-phosphate 5-dehydrogenase (EC 1.1.1.17), encoded by WP_004188149.1 or HK52_RS04415 or HK52_RS04415 or WP_004188149.1. MetaNetX MNXR83262.
- D-Mannose 6-phosphate <=> D-Fructose 6-phosphate in the cytoplasm. Mannose-6-Phosphate Isomerase (EC 5.3.1.8), encoded by HK52_RS04055 or WP_004176341.1 or HK52_RS18845. KEGG R01819; MetaNetX MNXR101382.
- Nicotinamide adenine dinucleotide + D-Sorbitol 6-phosphate <=> D-Fructose 6-phosphate + proton + Nicotinamide adenine dinucleotide - reduced in the cytoplasm. sorbitol-6-phosphate dehydrogenase (EC 1.1.1.140), encoded by HK52_RS22930 or WP_002884614.1 or HK52_RS01995 or WP_002884614.1 or HK52_RS01995 or HK52_RS22930. MetaNetX MNXR84172.
- ATP + D-Fructose => ADP + D-Fructose 1-phosphate + proton in the cytoplasm. Ketohexokinase (EC 2.7.1.3), encoded by HK52_RS18700. Rhea 18148; KEGG R00866; MetaNetX MNXR100936.
- D-Fructose 1-phosphate <=> Dihydroxyacetone phosphate + D-Glyceraldehyde in the cytoplasm. D-Fructose 1-Phosphate D-Glyceraldehyde-3-Phosphate-Lyase (EC 4.1.2.13), encoded by HK52_RS08645 or HK52_RS07235. Rhea 30854; KEGG R02568; MetaNetX MNXR99460.
- L-Fuculose 1-phosphate <=> Dihydroxyacetone phosphate + (S)-lactaldehyde in the cytoplasm. L-fuculose 1-phosphate aldolase (EC 4.1.2.17), encoded by HK52_RS15995 or HK52_RS23375. MetaNetX MNXR82812.
- L-Rhamnulose 1-phosphate <=> Dihydroxyacetone phosphate + (S)-lactaldehyde in the cytoplasm. Rhamnulose-1-phosphate aldolase (EC 4.1.2.19), encoded by HK52_RS10865 or WP_002882882.1. MetaNetX MNXR84117.
- ATP + D-Glyceraldehyde => ADP + Glyceraldehyde 3-phosphate + proton in the cytoplasm. Triokinase (EC 2.7.1.28), encoded by HK52_RS02450 or WP_020805089.1 or WP_020804973.1 or HK52_RS0129225 or HK52_RS03875. KEGG R01059; MetaNetX MNXR104940.
- D-Mannitol + Nicotinamide adenine dinucleotide <=> D-Fructose + proton + Nicotinamide adenine dinucleotide - reduced in the cytoplasm. D-mannitol dehydrogenase (EC 1.1.1.67, 1.1.1.11), encoded by HK52_RS15070 or WP_020804244.1. MetaNetX MNXR79224.
- D-glucose <=> D-Fructose in the cytoplasm. xylose isomerase (EC 5.3.1.5), encoded by WP_004186818.1 or WP_002922139.1 or HK52_RS04490 or WP_020803912.1 or WP_032425644.1 or WP_002891476.1 or HK52_RS21000 or WP_020803767.1 or WP_002884631.1 or HK52_RS22960. MetaNetX MNXR93649.
- ATP + Erythritol <=> ADP + D-Erythritol 4-phosphate in the cytoplasm. ATP:erythritol 4-phosphotransferase, encoded by WP_002922944.1 or WP_020803781.1 or HK52_RS22070.
- beta-D-fructofuranose 2,6-bisphosphate(4-) + Water => D-Fructose 6-phosphate + hydrogenphosphate in the cytoplasm. Fructose-2, 6-Bisphosphate 2-Phosphatase (EC 3.1.3.46), encoded by HK52_RS10985 or HK52_RS11760. KEGG R02731; MetaNetX MNXR99466.
- L-fucose <=> L-fuculose in the cytoplasm. L-fucose isomerase (EC 5.3.1.25), encoded by WP_020804171.1 or HK52_RS16005. MetaNetX MNXR2192.
- ATP + L-fuculose => ADP + L-Fuculose 1-phosphate + proton in the cytoplasm. L-fuculokinase (EC 2.7.1.51), encoded by WP_020804174.1 or HK52_RS16010. MetaNetX MNXR2193.
- ATP + L-fucose => ADP + L-Fucose 1-phosphate + proton in the cytoplasm. Fucokinase (EC 2.7.1.52), encoded by WP_002912941.1 or HK52_RS14790 or WP_002917970.1. MetaNetX MNXR99595.
- Water + mannotriose (beta-1,4) <=> D-Galactose + Melibiose in the cytoplasm. Alpha-galactosidase (EC 3.2.1.22), encoded by HK52_RS10825 or HK52_RS26325 or WP_004151861.1. MetaNetX MNXR79744.
- D-Mannitol + Nicotinamide adenine dinucleotide <=> proton + D-Mannose + Nicotinamide adenine dinucleotide - reduced in the cytoplasm. mannitol:NAD+ 1-oxidoreductase, encoded by WP_004200498.1.
- ATP + D-Mannose => ADP + proton + D-Mannose 6-phosphate in the cytoplasm. Hexokinase (D-Mannose:ATP) (EC 2.7.1.1, 2.7.1.7), no gene assigned. Rhea 11031; KEGG R01326; MetaNetX MNXR95795.
- L-Rhamnose <=> L-Rhamnulose in the cytoplasm. L-rhamnose isomerase (EC 5.3.1.14), encoded by HK52_RS10870 or WP_004150375.1 or HK52_RS10870 or WP_004150375.1. MetaNetX MNXR4630.
- ATP + L-Rhamnulose => ADP + proton + L-Rhamnulose 1-phosphate in the cytoplasm. rhamnulokinase (EC 2.7.1.5), encoded by WP_002882885.1 or HK52_RS10875. MetaNetX MNXR4631.
- Nicotinamide adenine dinucleotide + D-glucitol => D-Fructose + proton + Nicotinamide adenine dinucleotide - reduced in the cytoplasm. D-Sorbitol Dehydrogenase (D-Fructose Producing) (EC 1.1.1.14, 1.1.1.15), no gene assigned. KEGG R00875; MetaNetX MNXR104283.
- Nicotinamide adenine dinucleotide phosphate + D-glucitol <=> proton + Nicotinamide adenine dinucleotide phosphate - reduced + L-Sorbose in the cytoplasm. D-Sorbitol oxidoreductase, no gene assigned.
- Water + Nicotinamide adenine dinucleotide + Salicylaldehyde <=> 2 proton + Nicotinamide adenine dinucleotide - reduced + Salicylic acid, o-Hydroxybenzoic acid in the cytoplasm. salicylaldehyde:NAD+ oxidoreductase, encoded by WP_004224920.1 or HK52_RS05860 or HK52_RS00705 or WP_002920570.1 or WP_002913227.1.
- Nicotinamide adenine dinucleotide phosphate - reduced + L-Sorbose 1-phosphate <=> Nicotinamide adenine dinucleotide phosphate + D-Sorbitol 6-phosphate in the cytoplasm. L-sorbose 1-phosphate reductase (EC 1.1.1.-), encoded by HK52_RS22905 or WP_002884587.1. MetaNetX MNXR59462.